# Thioredoxin Pathway (SMP0358834)

Organism: Escherichia coli O127:H6 str. E2348/69
Category: Metabolite Pathway / Metabolic
Propagated by homology from SMP0002094

## Summary
Thioredoxins are a class of proteins that are used in redox reactions, and are found in all living organisms. In humans, they respond to reactive oxygen species, while in plants they are important for growth, photosynthesis, flowering and seed formation. In E. coli, thioredoxins catalyze a number of redox reactions, and are important in stress response, as well as other functions. In this pathway, oxidized thioredoxin is reduced by thioredoxin reductase, in order to form reduced thioredoxin. This reaction also uses NADPH as a cofactor. Reduced thioredoxin then, as part of a redox reaction, acts as the oxidizing agent and converts an oxidized electron acceptor into a reduced electron acceptor. This then produces oxidized thioredoxin, which can be further reduced and reused in other redox reactions.

## References
PMID 3288628, PMID 8905232, PMID 9278503